One subsystem of Path2Models BMID000000142266, a genome-scale metabolic model of Halothece sp. (strain PCC 7418): 19 reactions and 15 genes.
The model assigns no subsystems; reactions are grouped by the KEGG pathway of their KEGG reaction, so a group may be only a fragment of its pathway. Arrows are two-way because the pipeline did not curate directions.

1. 7,8-dihydropteroate:L-glutamate ligase (ADP-forming), EC 6.3.2.12, 6.3.2.17
   H(+) + dihydrofolate(2-) + ADP + phosphate <-> ATP + L-glutamate + 7,8-dihydropteroate  (intracellular)
   Genes: PCC7418_0328

2. 2-amino-4-hydroxy-6-hydroxymethyl-7,8-dihydropteridine-diphosphate:4-aminobenzoate 2-amino-4-hydroxydihydropteridine-6-methenyltransferase, EC 2.5.1.15
   2-Amino-4-hydroxy-6-hydroxymethyl-7,8-dihydropteridine diphosphate + 4-aminobenzoate <-> diphosphate(3-) + 7,8-dihydropteroate  (intracellular)
   Genes: PCC7418_2180

3. 2-amino-4-hydroxy-6-hydroxymethyl-7,8-dihydropteridine:4-aminobenzoate 2-amino-4-hydroxydihydropteridine-6-methenyltransferase, EC 2.5.1.15
   H2O + 7,8-dihydropteroate <-> 4-aminobenzoate + 2-amino-6-(hydroxymethyl)-7,8-dihydropteridin-4-ol  (intracellular)
   Genes: PCC7418_2180

4. ATP:2-amino-4-hydroxy-6-hydroxymethyl-7,8-dihydropteridine 6'-pyrophosphotransferase, EC 2.7.6.3
   H(+) + 2-Amino-4-hydroxy-6-hydroxymethyl-7,8-dihydropteridine diphosphate + AMP <-> ATP + 2-amino-6-(hydroxymethyl)-7,8-dihydropteridin-4-ol  (intracellular)
   Genes: PCC7418_0481

5. 2-amino-4-hydroxy-6-(D-erythro-1,2,3-trihydroxypropyl)-7,8-dihydropteridine glycolaldehyde-lyase, EC 4.1.2.25
   7,8-dihydroneopterin <-> glycolaldehyde + 2-amino-6-(hydroxymethyl)-7,8-dihydropteridin-4-ol  (intracellular)
   Genes: PCC7418_3573

6. 4-amino-4-deoxychorismate pyruvate-lyase, EC 4.1.3.38
   H(+) + pyruvate + 4-aminobenzoate <-> 4-amino-4-deoxychorismate(1-)  (intracellular)
   Genes: PCC7418_0763

7. GTP 8,9-lyase (cyclic pyranopterin monophosphate-forming), EC 4.1.99.18
   H2O + GTP <-> diphosphate(3-) + cyclic pyranopterin monophosphate hydrate  (intracellular)
   Genes: PCC7418_3668 or PCC7418_3723

8. R09395
   cyclic pyranopterin monophosphate hydrate + 2 a sulfur acceptor <-> Molybdopterin  (intracellular)
   Genes: PCC7418_0952 or PCC7418_1350

9. Tetrahydrofolyl-[Glu](n):L-glutamate gamma-ligase (ADP-forming), EC 6.3.2.17
   Tetrahydrofolyl-[Glu](n) + ATP + L-glutamate <-> Tetrahydrofolyl-[Glu](n) + ADP + phosphate  (intracellular)
   Genes: PCC7418_0328

10. Tetrahydrofolate:L-glutamate gamma-ligase (ADP-forming), EC 6.3.2.17
   ATP + (6S)-5,6,7,8-tetrahydrofolate + L-glutamate <-> a tetrahydrofolate-glutamate + ADP + phosphate  (intracellular)
   Genes: PCC7418_0328

11. GTP 8,9-hydrolase, EC 3.5.4.16
   H(+) + H2O + GTP <-> Formamidopyrimidine nucleoside triphosphate  (intracellular)
   Genes: PCC7418_2043

12. formamidopyrimidine nucleoside triphosphate amidohydrolase, EC 3.5.4.16
   H2O + Formamidopyrimidine nucleoside triphosphate <-> 2 H(+) + formate + triaminopyrimidine triphosphate  (intracellular)
   Genes: PCC7418_2043

13. 2,5-Diaminopyrimidine nucleoside triphosphate mutase, EC 3.5.4.16
   H(+) + triaminopyrimidine triphosphate <-> 2,5-Diamino-6-(5'-triphosphoryl-3',4'-trihydroxy-2'-oxopentyl)- amino-4-oxopyrimidine  (intracellular)
   Genes: PCC7418_2043

14. 2-Amino-4-hydroxy-6-(erythro-1,2,3-trihydroxypropyl) dihydropteridine triphosphate hydrolase, EC 3.5.4.16
   H(+) + H2O + 7,8-dihydroneopterin 3'-triphosphate(4-) <-> 2,5-Diamino-6-(5'-triphosphoryl-3',4'-trihydroxy-2'-oxopentyl)- amino-4-oxopyrimidine  (intracellular)
   Genes: PCC7418_2043

15. 7-carboxy-7-carbaguanine:ammonia ligase (ADP-forming), EC 6.3.4.20
   H(+) + H2O + 7-cyano-7-deazaguanine + ADP + phosphate <-> NH4(+) + ATP + 7-carboxy-7-deazaguanine  (intracellular)
   Genes: PCC7418_3617

16. 7-aminomethyl-7-carbaguanine:NADP+ oxidoreductase, EC 1.7.1.13
   3 H(+) + 7-cyano-7-deazaguanine + 2 NADPH <-> 7-ammoniomethyl-7-deazaguanine + 2 NADP(+)  (intracellular)
   Genes: PCC7418_0075

17. 2-Amino-4-hydroxy-6-(erythro-1,2,3-trihydroxypropyl) dihydropteridine triphosphate phosphohydrolase (alkaline optimum), EC 3.1.3.1
   3 H2O + 7,8-dihydroneopterin 3'-triphosphate(4-) <-> 2 H(+) + 3 phosphate + 7,8-dihydroneopterin  (intracellular)
   Genes: PCC7418_1982

18. 2-amino-4-hydroxy-6-(erythro-1,2,3-trihydroxypropyl) dihydropteridine triphosphate lyase, EC 4.2.3.12
   H(+) + triphosphate(4-) + 6-pyruvoyl-5,6,7,8-tetrahydropterin <-> H(+) + 7,8-dihydroneopterin 3'-triphosphate(4-)  (intracellular)
   Genes: PCC7418_2348 or PCC7418_2639

19. 7,8-dihydroneopterin 3'-triphosphate acetaldehyde-lyase (6-carboxy-5,6,7,8-tetrahydropterin and triphosphate-forming), EC 4.1.2.50
   H(+) + H2O + 7,8-dihydroneopterin 3'-triphosphate(4-) <-> 2 H(+) + 6-carboxy-5,6,7,8-tetrahydropterin + triphosphate(4-) + acetaldehyde  (intracellular)
   Genes: PCC7418_2348 or PCC7418_2639

Subsystem: Folate biosynthesis